Glutamate metabolism in Salmonella enterica subsp enterica serovar Montevideo str 413180
Subsystem of AGORA2 Salmonella enterica subsp enterica serovar Montevideo str 413180, a genome-scale metabolic model of Salmonella enterica subsp enterica serovar Montevideo str 413180, version 2.01. It holds 12 reactions and 18 genes.

1. D-Glutamate hydro-lyase (cyclizing)
   D-Glutamate <-> 5-Oxo-D-proline + H2O  (cytosol)
   Genes: QX48_RS11550

2. glutamate racemase, EC 5.1.1.3
   D-Glutamate <-> L-glutamate  (cytosol)
   Genes: 858315.3.2101.peg
   MetaNetX MNXR31606

3. L-Alanine Transaminase, EC 2.6.1.2
   2-Oxoglutarate + L-alanine <-> L-glutamate + Pyruvate  (cytosol)
   Genes: 858315.3.368.peg
   Rhea 19456; KEGG R00258; MetaNetX MNXR95698

4. ATP:L-glutamate 1-phosphotransferase
   ATP + L-glutamate + H+ <-> ADP + L-Glutamyl 1-phosphate  (cytosol)
   Genes: QX48_RS12825 or WP_000111274.1

5. Glutamine Synthetase, EC 6.3.1.2
   ATP + L-glutamate + Ammonium -> ADP + L-glutamine + H+ + phosphate  (cytosol)
   Genes: 858315.3.1981_18.peg
   Rhea 16172; KEGG R00253; MetaNetX MNXR100024

6. glutaminase, EC 1.4.1.13, 1.4.7.1, 3.5.1.2, 3.5.1.38, 4.3.3.6, 6.3.4.2, 6.3.5.2, 6.3.5.4, 6.3.5.5
   L-glutamine + H2O -> L-glutamate + Ammonium  (cytosol)
   Genes: 858315.3.3862.peg
   Rhea 15892; KEGG R00256; MetaNetX MNXR100030

7. Glutamate Decarboxylase, EC 4.1.1.15
   L-glutamate + H+ -> 4-Aminobutanoate + CO2  (cytosol)
   Genes: WP_001278580.1 or WP_000978690.1
   Rhea 17788; KEGG R00261; MetaNetX MNXR95942

8. 4-aminobutyrate transaminase, EC 2.6.1.19
   4-Aminobutanoate + 2-Oxoglutarate -> L-glutamate + Succinic semialdehyde  (cytosol)
   Genes: QX48_RS11055

9. L-Glutamate:NADP+ oxidoreductase (transaminating), EC 1.4.1.13
   2 L-glutamate + NADP+ <-> 2-Oxoglutarate + L-glutamine + H+ + NADPH  (cytosol)
   Genes: QX48_RS07235 and (QX48_RS11495 or QX48_RS07240 or QX48_RS00690)
   MetaNetX MNXR31609

10. glutamate synthase (NADH2), EC 1.4.1.13
   2-Oxoglutarate + L-glutamine + H+ + NADH -> 2 L-glutamate + NAD+  (cytosol)
   Genes: 858315.3.145_2.peg or 858315.3.1478_1.peg or 858315.3.1479_2.peg
   MetaNetX MNXR31608

11. 1-pyrroline-5-carboxylate dehydrogenase, EC 1.5.1.12
   1-Pyrroline-5-carboxylate + 2 H2O + NAD+ -> L-glutamate + H+ + NADH  (cytosol)
   Genes: QX48_RS04510
   MetaNetX MNXR69619

12. 1-pyrroline-5-carboxylate dehydrogenase, EC 1.5.1.12
   L-Glutamate 5-semialdehyde + H2O + NAD+ -> L-glutamate + 2 H+ + NADH  (cytosol)
   Genes: QX48_RS04510
   MetaNetX MNXR32297